iZM4_478 (danlab-uw/zmRBA): Folate Metabolism
Organism: Zymomonas mobilis subsp. mobilis ZM4 = ATCC 31821
5 reactions and 4 genes.

1. formate-tetrahydrofolate ligase (FTHFLi), EC 6.3.4.3
   ATP + Formate + 5,6,7,8-Tetrahydrofolate -> 10-Formyltetrahydrofolate + ADP + Phosphate  (cytoplasm)
   Genes: ZMO0454

2. methenyltetrahydrofolate cyclohydrolase (MTHFC), EC 3.5.4.9
   H2O + 5,10-Methenyltetrahydrofolate <-> 10-Formyltetrahydrofolate + H+  (cytoplasm)
   Genes: ZMO0914

3. methylenetetrahydrofolate dehydrogenase (NADP) (MTHFD), EC 1.5.1.5
   5,10-Methylenetetrahydrofolate + NADP+ <-> 5,10-Methenyltetrahydrofolate + NADPH  (cytoplasm)
   Genes: ZMO0914

4. Tetrahydrofolate aminomethyltransferase (THFAT), EC 2.1.2.10
   H2O + 5,10-Methenyltetrahydrofolate -> 5-Formyltetrahydrofolate + H+  (cytoplasm)
   Genes: ZMO1201

5. 5,10-methylenetetrahydrofolate reductase (NADH) (MTHFR2), EC 1.5.1.20
   2 H+ + 5,10-Methylenetetrahydrofolate + NADH -> 5-Methyltetrahydrofolate + NAD+  (cytoplasm)
   Genes: ZMO1747